One subsystem of SRR9205990.asm1 (Gibbons-Lab/2021_microbiome_course_data), a genome-scale metabolic model of an organism or community that the file does not name: 3 reactions and 6 genes.
The model file names no subsystems; reactions are grouped by the subsystem or pathway that their identifiers have in BiGG, VMH, KEGG or MetaCyc, so a group may be only a fragment of its pathway.

1. Potassium transport out via proton antiport
   H+ [extracellular space] + Potassium [cytosol] → H+ [cytosol] + Potassium [extracellular space]
   Genes: k141_29_37
   Rhea 29467, 29468; MetaNetX MNXR100939

2. Nitrite transport, extracellular
   Nitrite [cytosol] ⇌ Nitrite [extracellular space]
   Genes: k141_49_169
   Rhea 28983, 28984; MetaNetX MNXR101912

3. Cation Diffusion Facilitator (Cdf) Tcdb:2.A.4.2.3
   Zinc [extracellular space] → Zinc [cytosol]
   Genes: k141_33_105 or k141_58_209 or k141_69_25 or k141_9_86

Genes: k141_29_37, k141_49_169, k141_33_105, k141_58_209, k141_69_25, k141_9_86

Subsystem: Channel-type facilitator